Nucleotide salvage pathway in Odoribacter laneus YIT 12061
Subsystem of AGORA 1.03 Odoribacter laneus YIT 12061, a genome-scale metabolic model of Odoribacter laneus YIT 12061. It holds 3 reactions and 2 genes.

reaction | equation | compartment | EC | gene rule | PMID
Guanine Phosphoribosyltransferase | Guanine + 5-Phospho-alpha-D-ribose 1-diphosphate => GMP + Diphosphate | cytosol | 2.4.2.22, 2.4.2.7, 2.4.2.8 | g.27487.CDS.1582 | -
Hypoxanthine Phosphoribosyltransferase (Hypoxanthine) | Hypoxanthine + 5-Phospho-alpha-D-ribose 1-diphosphate => IMP + Diphosphate | cytosol | 2.4.2.8 | g.27487.CDS.1582 | -
uracil phosphoribosyltransferase | 5-Phospho-alpha-D-ribose 1-diphosphate + uracil => Diphosphate + UMP | cytosol | 2.4.2.9 | unknown gene and g.27487.CDS.1058 | -

Genes: g.27487.CDS.1582, g.27487.CDS.1058